AGORA2 Escherichia coli P0302308 4: Vitamin B2 metabolism
Organism: Escherichia coli P0302308 4
14 reactions and 13 genes.

reaction | equation | compartment | EC | gene rule | PMID
DB4PS: 3,4-Dihydroxy-2-butanone-4-phosphate synthase | D-ribulose 5-phosphate(2-) → 3,4-dihydroxy-2-butanone 4-phosphate + Formate + H+ | cytosol | 4.1.99.12 | 1116156.3.3712_6.peg | -
RBFSa: riboflavin synthase | 4-(1-D-Ribitylamino)-5-aminouracil + 3,4-dihydroxy-2-butanone 4-phosphate → 6,7-Dimethyl-8-(1-D-ribityl)lumazine + 2 H2O + phosphate | cytosol | 2.5.1.9 | 1116156.3.985_8.peg | -
RBFSb: riboflavin synthase | 2 6,7-Dimethyl-8-(1-D-ribityl)lumazine → 4-(1-D-Ribitylamino)-5-aminouracil + Riboflavin | cytosol | 2.5.1.9 | 1116156.3.2246_10.peg | -
RBFK: Riboflavin Kinase | ATP + Riboflavin → ADP + FMN + H+ | cytosol | 2.7.1.26 | 1116156.3.576_19_17.peg | -
FMNAT: FMN Adenylyltransferase | ATP + FMN + H+ → FAD + Diphosphate | cytosol | 2.7.7.2 | 1116156.3.576_19_17.peg | -
FMNRx: FMN reductase | FMN + H+ + NADH → Reduced FMN + NAD+ | cytosol | 1.5.1.29 | ECP03023084_RS16590 | -
DHPPDA2: diaminohydroxyphosphoribosylaminopryrimidine deaminase (25drapp) | 2,5-Diamino-6-(ribosylamino)-4-(3H)-pyrimidinone 5-phosphate + H2O + H+ → 5-Amino-6-(5-phosphoribosylamino)uracil + Ammonium | cytosol | 3.5.4.26 | 1116156.3.984_2_5.peg | -
APRAUR: 5-amino-6-(5-phosphoribosylamino)uracil reductase | 5-Amino-6-(5-phosphoribosylamino)uracil + H+ + NADPH → 5-Amino-6-(5-phosphoribitylamino)uracil + NADP+ | cytosol | 1.1.1.193 | 1116156.3.984_2_5.peg | -
PMDPHT: pyrimidine phosphatase | 5-Amino-6-(5-phosphoribitylamino)uracil + H2O → 4-(1-D-Ribitylamino)-5-aminouracil + phosphate | cytosol | 3.1.3.- | - | -
FERO: Ferroxidase | 4 Fe2+ + 4 H+ + O2 → 4 Fe3+ + 2 H2O | cytosol | 1.16.3.1 | ECP03023084_RS17445 | -
GTPCII: GTP cyclohydrolase II | GTP + 3 H2O → 2,5-Diamino-6-hydroxy-4-(5-phosphoribosylamino)-pyrimidine + Formate + 2 H+ + Diphosphate | cytosol | 3.5.4.25 | 1116156.3.1890.peg | -
DHPPDA: diaminohydroxyphosphoribosylaminopyrimidine deaminase | 2,5-Diamino-6-hydroxy-4-(5-phosphoribosylamino)-pyrimidine + H2O + H+ → 5-Amino-6-(5-phosphoribosylamino)uracil + Ammonium | cytosol | 3.5.4.26 | ECP03023084_RS19390 and ECP03023084_RS19390 | -
GTPDPK: GTP diphosphokinase | ATP + GTP → AMP + Guanosine 3-diphosphate 5-triphosphate + H+ | cytosol | 2.7.6.5 | ECP03023084_RS08045 or ECP03023084_RS03820 | -
NTD5_a: 5-Nucleotidase (dTMP) | H2O + NMN → phosphate + N-Ribosylnicotinamide | cytosol | 3.1.3.35, 3.1.3.5, 3.1.3.89 | ECP03023084_RS19045 or ECP03023084_RS01890 | -